Biosynthesis of cofactors - Citrus sinensis (Valencia orange) (part 2 of 2)
KEGG pathway cit01240
Organism: Citrus sinensis (Valencia orange) (Eukaryotes > Plants > Eudicots > Rue family)
Genes are placed on KEGG's reference pathway by orthology. The organism may not use every step.

Lipoic acid biosynthesis, plants and bacteria, octanoyl-ACP => dihydrolipoyl-E2/H (module M00881, complete in this genome)
2) [Lipoyl-carrier protein E2]-N6-octanoyl-L-lysine => Enzyme N6-(dihydrolipoyl)lysine. [Lipoyl-carrier protein E2]-N6-octanoyl-L-lysine + [Fe-S] cluster scaffold protein carrying a [4Fe-4S]2+ cluster + 2 S-Adenosyl-L-methionine + 2 Reduced [2Fe-2S] ferredoxin + 8 H+ <=> Enzyme N6-(dihydrolipoyl)lysine + [Fe-S] cluster scaffold protein + 2 Hydrogen sulfide + 4 Fe2+ + 2 L-Methionine + 2 5'-Deoxyadenosine + 2 Oxidized [2Fe-2S] ferredoxin (R12423, EC 2.8.1.8). Catalysed by lipoyl synthase: 102612536, 102614207.
3) From the substrate of step 1: Octanoyl-[acp] => [Glycine cleavage system H]-N6-octanoyl-L-lysine. Octanoyl-[acp] + Glycine cleavage system H <=> [Glycine cleavage system H]-N6-octanoyl-L-lysine + Acyl-carrier protein (R12428, EC 2.3.1.181). Catalysed by lipoyl(octanoyl) transferase: 102610869; lipoyl(octanoyl) transferase 2: 102607217.
4) [Glycine cleavage system H]-N6-octanoyl-L-lysine => Dihydrolipoylprotein. [Glycine cleavage system H]-N6-octanoyl-L-lysine + [Fe-S] cluster scaffold protein carrying a [4Fe-4S]2+ cluster + 2 S-Adenosyl-L-methionine + 2 Reduced [2Fe-2S] ferredoxin + 8 H+ <=> Dihydrolipoylprotein + [Fe-S] cluster scaffold protein + 2 Hydrogen sulfide + 4 Fe2+ + 2 L-Methionine + 2 5'-Deoxyadenosine + 2 Oxidized [2Fe-2S] ferredoxin (R12424, EC 2.8.1.8). Catalysed by lipoyl synthase: 102612536, 102614207.

Glutathione biosynthesis, glutamate => glutathione (module M00118, complete in this genome)
1) L-Glutamate => gamma-L-Glutamyl-L-cysteine. ATP + L-Glutamate + L-Cysteine <=> ADP + Orthophosphate + gamma-L-Glutamyl-L-cysteine (R00894, EC 6.3.2.2). Catalysed by glutamate---cysteine ligase: 102610891.
2) gamma-L-Glutamyl-L-cysteine => Glutathione. ATP + gamma-L-Glutamyl-L-cysteine + Glycine <=> ADP + Orthophosphate + Glutathione (R00497, EC 6.3.2.3). Catalysed by glutathione synthase: 102626171.

Plastoquinone biosynthesis, homogentisate + solanesyl-PP => plastoquinol (module M00933, complete in this genome)
1) Homogentisate + all-trans-Nonaprenyl diphosphate => 2-Methyl-6-solanyl-1,4-benzoquinol. Homogentisate + all-trans-Nonaprenyl diphosphate <=> 2-Methyl-6-solanyl-1,4-benzoquinol + Diphosphate + CO2 (R08782, EC 2.5.1.117). Catalysed by homogentisate solanesyltransferase: 102623177.
2) 2-Methyl-6-solanyl-1,4-benzoquinol => Plastoquinol-9. S-Adenosyl-L-methionine + 2-Methyl-6-solanyl-1,4-benzoquinol <=> S-Adenosyl-L-homocysteine + Plastoquinol-9 (R10709, EC 2.1.1.295). Catalysed by MPBQ/MSBQ methyltransferase: 102614553, 102630396.

Pimeloyl-ACP biosynthesis, BioC-BioH pathway, malonyl-ACP => pimeloyl-ACP (module M00572, partly present)
1) Malonyl-[acyl-carrier protein] => Malonyl-[acp] methyl ester. Reaction R09543. No gene is listed for this step.
2) Malonyl-[acp] methyl ester => 3-Ketoglutaryl-[acp] methyl ester. Malonyl-[acp] methyl ester + Malonyl-[acyl-carrier protein] <=> 3-Ketoglutaryl-[acp] methyl ester + CO2 + Acyl-carrier protein (R10115, EC 2.3.1.179). Catalysed by 3-oxoacyl-[acyl-carrier-protein] synthase II: 102612001, 102612906, 102613499, 102621824, 102626302, 102627645, 102630499.
3) 3-Ketoglutaryl-[acp] methyl ester => 3-Hydroxyglutaryl-[acp] methyl ester. 3-Ketoglutaryl-[acp] methyl ester + NADPH + H+ <=> 3-Hydroxyglutaryl-[acp] methyl ester + NADP+ (R10116, EC 1.1.1.100). Catalysed by 3-oxoacyl-[acyl-carrier protein] reductase: 102615814, 102616110, 102617700.
4) 3-Hydroxyglutaryl-[acp] methyl ester => Enoylglutaryl-[acp] methyl ester. 3-Hydroxyglutaryl-[acp] methyl ester <=> Enoylglutaryl-[acp] methyl ester + H2O (R10117, EC 4.2.1.59). Catalysed by 3-hydroxyacyl-[acyl-carrier-protein] dehydratase: 102623523.
5) Enoylglutaryl-[acp] methyl ester => Glutaryl-[acp] methyl ester. Enoylglutaryl-[acp] methyl ester + NADPH + H+ <=> Glutaryl-[acp] methyl ester + NADP+ (R10118, EC 1.3.1.10). Catalysed by enoyl-[acyl-carrier protein] reductase I: 102609936.
6) Glutaryl-[acp] methyl ester => 3-Ketopimeloyl-[acp] methyl ester. Glutaryl-[acp] methyl ester + Malonyl-[acyl-carrier protein] <=> 3-Ketopimeloyl-[acp] methyl ester + CO2 + Acyl-carrier protein (R10119, EC 2.3.1.179). Catalysed by 3-oxoacyl-[acyl-carrier-protein] synthase II: 102612001, 102612906, 102613499, 102621824, 102626302, 102627645, 102630499.
7) 3-Ketopimeloyl-[acp] methyl ester => 3-Hydroxypimeloyl-[acp] methyl ester. 3-Ketopimeloyl-[acp] methyl ester + NADPH + H+ <=> 3-Hydroxypimeloyl-[acp] methyl ester + NADP+ (R10120, EC 1.1.1.100). Catalysed by 3-oxoacyl-[acyl-carrier protein] reductase: 102615814, 102616110, 102617700.
8) 3-Hydroxypimeloyl-[acp] methyl ester => Enoylpimeloyl-[acp] methyl ester. 3-Hydroxypimeloyl-[acp] methyl ester <=> Enoylpimeloyl-[acp] methyl ester + H2O (R10121, EC 4.2.1.59). Catalysed by 3-hydroxyacyl-[acyl-carrier-protein] dehydratase: 102623523.
9) Enoylpimeloyl-[acp] methyl ester => Pimeloyl-[acyl-carrier protein] methyl ester. Enoylpimeloyl-[acp] methyl ester + NADPH + H+ <=> Pimeloyl-[acyl-carrier protein] methyl ester + NADP+ (R10122, EC 1.3.1.10). Catalysed by enoyl-[acyl-carrier protein] reductase I: 102609936.
10) Pimeloyl-[acyl-carrier protein] methyl ester => Pimeloyl-[acyl-carrier protein]. Reaction R09725. No gene is listed for this step.

Heme biosynthesis, bacteria, glutamyl-tRNA => coproporphyrin III => heme (module M00926, partly present)
1) L-Glutamyl-tRNA(Glu) => (S)-4-Amino-5-oxopentanoate. Reaction R04109 (102624392), as in step 2 of module M00121.
2) (S)-4-Amino-5-oxopentanoate => 5-Aminolevulinate. Reaction R02272 (102627733), as in step 3 of module M00121.
3) 5-Aminolevulinate => Porphobilinogen. Reaction R00036 (102608887), as in step 4 of module M00121.
4) Porphobilinogen => Hydroxymethylbilane. Reaction R00084 (102630676), as in step 5 of module M00121.
5) Hydroxymethylbilane => Uroporphyrinogen III. Reaction R03165 (102622450), as in step 6 of module M00121.
6) Uroporphyrinogen III => Coproporphyrinogen III. Reaction R03197 (102620910, 102624636), as in step 7 of module M00121.
7) Coproporphyrinogen III => Coproporphyrin III. Coproporphyrinogen III + 3 Oxygen <=> Coproporphyrin III + 3 Hydrogen peroxide (R04178, EC 1.3.3.15). Catalysed by protoporphyrinogen/coproporphyrinogen III oxidase: 102607324, 102621631.
8) Coproporphyrin III => Fe-coproporphyrin III. Fe-coproporphyrin III + 2 H+ <=> Coproporphyrin III + Fe2+ (R11329, EC 4.99.1.9). Catalysed by protoporphyrin/coproporphyrin ferrochelatase: 102610167, 102629045.
9) Fe-coproporphyrin III => Heme. Reaction R11522. No gene is listed for this step.

Siroheme biosynthesis, glutamyl-tRNA => siroheme (module M00846, partly present)
1) L-Glutamyl-tRNA(Glu) => (S)-4-Amino-5-oxopentanoate. Reaction R04109 (102624392), as in step 2 of module M00121.
2) (S)-4-Amino-5-oxopentanoate => 5-Aminolevulinate. Reaction R02272 (102627733), as in step 3 of module M00121.
3) 5-Aminolevulinate => Porphobilinogen. Reaction R00036 (102608887), as in step 4 of module M00121.
4) Porphobilinogen => Hydroxymethylbilane. Reaction R00084 (102630676), as in step 5 of module M00121.
5) Hydroxymethylbilane => Uroporphyrinogen III. Reaction R03165 (102622450), as in step 6 of module M00121.
6) Uroporphyrinogen III => Precorrin 2. 2 S-Adenosyl-L-methionine + Uroporphyrinogen III <=> 2 S-Adenosyl-L-homocysteine + Precorrin 2 (R03194, EC 2.1.1.107). Catalysed by uroporphyrin-III C-methyltransferase: 102607259.
7) Precorrin 2 => Sirohydrochlorin. Reaction R03947. No gene is listed for this step.
8) Sirohydrochlorin => Siroheme. Siroheme + 2 H+ <=> Fe2+ + Sirohydrochlorin (R02864, EC 4.99.1.4). Catalysed by sirohydrochlorin ferrochelatase: 102627039.

Ubiquinone biosynthesis, eukaryotes, 4-hydroxybenzoate + polyprenyl-PP => ubiquinone (module M00128, partly present)
1) 4-Hydroxybenzoate + all-trans-Polyprenyl diphosphate => 4-Hydroxy-3-polyprenylbenzoate. all-trans-Polyprenyl diphosphate + 4-Hydroxybenzoate <=> 4-Hydroxy-3-polyprenylbenzoate + Diphosphate (R05000, EC 2.5.1.39). Catalysed by 4-hydroxybenzoate polyprenyltransferase: 102612886.
2) 4-Hydroxy-3-polyprenylbenzoate => 3,4-Dihydroxy-5-polyprenylbenzoate. 4-Hydroxy-3-polyprenylbenzoate + 2 Reduced [2Fe-2S] ferredoxin + Oxygen + 2 H+ <=> 3,4-Dihydroxy-5-polyprenylbenzoate + 2 Oxidized [2Fe-2S] ferredoxin + H2O (R08770, EC 1.14.15.45). Catalysed by 4-hydroxy-3-polyprenylbenzoate 5-hydroxylase / 2-methoxy-6-polyprenylphenol 4-hydroxylase: 102630098.
3) 3,4-Dihydroxy-5-polyprenylbenzoate => 3-Methoxy-4-hydroxy-5-polyprenylbenzoate. 3,4-Dihydroxy-5-polyprenylbenzoate + S-Adenosyl-L-methionine <=> 3-Methoxy-4-hydroxy-5-polyprenylbenzoate + S-Adenosyl-L-homocysteine (R08771, EC 2.1.1.114). Catalysed by polyprenyldihydroxybenzoate methyltransferase / 3-demethylubiquinol 3-O-methyltransferase: 102628803.
4) 3-Methoxy-4-hydroxy-5-polyprenylbenzoate => 2-Polyprenyl-6-methoxyphenol. 3-Methoxy-4-hydroxy-5-polyprenylbenzoate <=> 2-Polyprenyl-6-methoxyphenol + CO2 (R08772, EC 4.1.1.130). Catalysed by 4-hydroxy-3-methoxy-5-polyprenylbenzoate decarboxylase: 102616314.
5) 2-Polyprenyl-6-methoxyphenol => 2-Methoxy-6-all-trans-polyprenyl-1,4-benzoquinol. 2-Polyprenyl-6-methoxyphenol + 2 Reduced [2Fe-2S] ferredoxin + Oxygen + 2 H+ <=> 2-Methoxy-6-all-trans-polyprenyl-1,4-benzoquinol + 2 Oxidized [2Fe-2S] ferredoxin + H2O (R13426, EC 1.14.15.46). Catalysed by 4-hydroxy-3-polyprenylbenzoate 5-hydroxylase / 2-methoxy-6-polyprenylphenol 4-hydroxylase: 102630098.
6) 2-Methoxy-6-all-trans-polyprenyl-1,4-benzoquinol => 5-Methoxy-2-methyl-3-(all-trans-polyprenyl)benzene-1,4-diol. S-Adenosyl-L-methionine + 2-Methoxy-6-all-trans-polyprenyl-1,4-benzoquinol <=> S-Adenosyl-L-homocysteine + 5-Methoxy-2-methyl-3-(all-trans-polyprenyl)benzene-1,4-diol (R09737, EC 2.1.1.201). Catalysed by 2-methoxy-6-polyprenyl-1,4-benzoquinol methylase: 102620150.
7) 5-Methoxy-2-methyl-3-(all-trans-polyprenyl)benzene-1,4-diol => 2-Polyprenyl-3-methyl-6-methoxy-1,4-benzoquinone. Reaction R13456. No gene is listed for this step.
8) 2-Polyprenyl-3-methyl-6-methoxy-1,4-benzoquinone => 2-Polyprenyl-3-methyl-5-hydroxy-6-methoxy-1,4-benzoquinone. Reaction R13408. No gene is listed for this step.
9) 2-Polyprenyl-3-methyl-5-hydroxy-6-methoxy-1,4-benzoquinone => Ubiquinone. 2-Polyprenyl-3-methyl-5-hydroxy-6-methoxy-1,4-benzoquinone + S-Adenosyl-L-methionine <=> Ubiquinone + S-Adenosyl-L-homocysteine (R08781, EC 2.1.1.64). Catalysed by polyprenyldihydroxybenzoate methyltransferase / 3-demethylubiquinol 3-O-methyltransferase: 102628803.

Thiamine biosynthesis, plants, AIR (+ NAD+) => TMP/thiamine/TPP (module M00897, partly present)
1) Glycine + NAD+ => ADP-5-ethyl-4-methylthiazole-2-carboxylate. NAD+ + Glycine + [Protein]-L-cysteine <=> ADP-5-ethyl-4-methylthiazole-2-carboxylate + Nicotinamide + [Protein]-dehydroalanine + 3 H2O (R10685, EC 2.4.2.60). Catalysed by cysteine-dependent adenosine diphosphate thiazole synthase: thi (102626594), 102629135.
2) ADP-5-ethyl-4-methylthiazole-2-carboxylate => 2-(2-Carboxy-4-methylthiazol-5-yl)ethyl phosphate. Reaction R10711. No gene is listed for this step.
3) New starting compound: Aminoimidazole ribotide => 4-Amino-2-methyl-5-(phosphooxymethyl)pyrimidine. Reaction R03472. No gene is listed for this step.
4) 4-Amino-2-methyl-5-(phosphooxymethyl)pyrimidine => 4-Amino-5-hydroxymethyl-2-methylpyrimidine diphosphate. ATP + 4-Amino-2-methyl-5-(phosphooxymethyl)pyrimidine <=> ADP + 4-Amino-5-hydroxymethyl-2-methylpyrimidine diphosphate (R04509, EC 2.7.4.7). Catalysed by hydroxymethylpyrimidine kinase / phosphomethylpyrimidine kinase / thiamine-phosphate diphosphorylase: 102610242.
5) 4-Amino-5-hydroxymethyl-2-methylpyrimidine diphosphate + 2-(2-Carboxy-4-methylthiazol-5-yl)ethyl phosphate => Thiamin monophosphate. 4-Amino-5-hydroxymethyl-2-methylpyrimidine diphosphate + 2-(2-Carboxy-4-methylthiazol-5-yl)ethyl phosphate <=> Thiamin monophosphate + Diphosphate + CO2 (R10712, EC 2.5.1.3). Catalysed by hydroxymethylpyrimidine kinase / phosphomethylpyrimidine kinase / thiamine-phosphate diphosphorylase: 102610242.
6) Thiamin monophosphate => Thiamine. Thiamin monophosphate + H2O <=> Thiamine + Orthophosphate (R02135, EC 3.1.3.100). Catalysed by thiamine phosphate phosphatase / amino-HMP aminohydrolase: 102608151, 102611688.
7) Thiamine => Thiamin diphosphate. ATP + Thiamine <=> AMP + Thiamin diphosphate (R00619, EC 2.7.6.2). Catalysed by thiamine pyrophosphokinase: 102620459.

Ascorbate biosynthesis, animals, glucose-1P => ascorbate (module M00129, partly present)
1) D-Glucose 1-phosphate => UDP-glucose. UTP + D-Glucose 1-phosphate <=> Diphosphate + UDP-glucose (R00289, EC 2.7.7.9). Catalysed by UTP--glucose-1-phosphate uridylyltransferase: 102627594, 102631070.
2) UDP-glucose => UDP-glucuronate. UDP-glucose + H2O + 2 NAD+ <=> UDP-glucuronate + 2 NADH + 2 H+ (R00286, EC 1.1.1.22). Catalysed by UDPglucose 6-dehydrogenase: 102613979, 102615500, 102626416.
3) UDP-glucuronate => beta-D-Glucuronoside. Reaction R01383. No gene is listed for this step.
4) beta-D-Glucuronoside => D-Glucuronate. Reaction R01478. No gene is listed for this step.
5) D-Glucuronate => L-Gulonate. L-Gulonate + NADP+ <=> D-Glucuronate + NADPH + H+ (R01481, EC 1.1.1.2). Catalysed by alcohol dehydrogenase (NADP+): 102606883, 102617169, 102617839, 102618598, 102618972, 102619186.
6) L-Gulonate => L-Gulono-1,4-lactone. Reaction R02933. No gene is listed for this step.
7) L-Gulono-1,4-lactone => Ascorbate. L-Gulono-1,4-lactone + Oxygen <=> L-xylo-Hexulonolactone + Hydrogen peroxide (R03184, EC 1.1.3.8). Catalysed by L-gulonolactone oxidase: 102613738, 102618839, 102619065. Then: Ascorbate <=> L-xylo-Hexulonolactone (R00647). Non-enzymatic. Alternatively: L-Gulono-1,4-lactone + Oxygen <=> Ascorbate + Hydrogen peroxide (R10053, EC 1.1.3.8). Catalysed by L-gulonolactone oxidase: 102613738, 102618839, 102619065.

Pantothenate biosynthesis, valine/L-aspartate => pantothenate (module M00119, partly present)
1) L-Valine <=> 3-Methyl-2-oxobutanoic acid. L-Valine + 2-Oxoglutarate <=> 3-Methyl-2-oxobutanoic acid + L-Glutamate (R01214, EC 2.6.1.42). Catalysed by branched-chain amino acid aminotransferase: 102614136, 102614378, 102614611, 102627781, 102628273, 102628935.
2) 3-Methyl-2-oxobutanoic acid => 2-Dehydropantoate. 5,10-Methylenetetrahydrofolate + 3-Methyl-2-oxobutanoic acid + H2O <=> Tetrahydrofolate + 2-Dehydropantoate (R01226, EC 2.1.2.11). Catalysed by 3-methyl-2-oxobutanoate hydroxymethyltransferase: 102622815, 127901502.
3) 2-Dehydropantoate => (R)-Pantoate. Reaction R02472. No gene is listed for this step.
4) New starting compound: L-Aspartate => beta-Alanine. Reaction R00489. No gene is listed for this step.
5) (R)-Pantoate + beta-Alanine => Pantothenate. ATP + (R)-Pantoate + beta-Alanine <=> AMP + Diphosphate + Pantothenate (R02473, EC 6.3.2.1). Catalysed by pantoate--beta-alanine ligase: 102623556.

Further reactions
2-Oxo-3-hydroxy-4-phosphobutanoate <=> O-Phospho-4-hydroxy-L-threonine. O-Phospho-4-hydroxy-L-threonine + 2-Oxoglutarate <=> 2-Oxo-3-hydroxy-4-phosphobutanoate + L-Glutamate (R05085, EC 2.6.1.52). Catalysed by phosphoserine aminotransferase: 102627208.
Pyridoxine phosphate => Pyridoxal phosphate. Pyridoxine phosphate + Oxygen <=> Hydrogen peroxide + Pyridoxal phosphate (R00278, EC 1.4.3.5). Catalysed by pyridoxamine 5'-phosphate oxidase: 102630612, 127901469.
L-Glutamine => Carbamoyl phosphate. 2 ATP + L-Glutamine + HCO3- + H2O <=> 2 ADP + Orthophosphate + L-Glutamate + Carbamoyl phosphate (R00575, EC 6.3.5.5). Catalysed by carbamoyl-phosphate synthase large subunit: 102623589; carbamoyl-phosphate synthase small subunit: 102620935.
Carbamoyl phosphate => N-Carbamoyl-L-aspartate. Carbamoyl phosphate + L-Aspartate <=> Orthophosphate + N-Carbamoyl-L-aspartate (R01397, EC 2.1.3.2). Catalysed by aspartate carbamoyltransferase catalytic subunit: 102625657.
N-Carbamoyl-L-aspartate => (S)-Dihydroorotate. (S)-Dihydroorotate + H2O <=> N-Carbamoyl-L-aspartate (R01993, EC 3.5.2.3). Catalysed by dihydroorotase: 102627324.
(S)-Dihydroorotate => Orotate. (S)-Dihydroorotate + Quinone <=> Orotate + Hydroquinone (R01868, EC 1.3.5.2). Catalysed by dihydroorotate dehydrogenase: 102623757.
Orotate + 5-Phospho-alpha-D-ribose 1-diphosphate => Orotidine 5'-phosphate. Orotidine 5'-phosphate + Diphosphate <=> Orotate + 5-Phospho-alpha-D-ribose 1-diphosphate (R01870, EC 2.4.2.10). Catalysed by uridine monophosphate synthetase: 102627519, 127899180.
Orotidine 5'-phosphate => UMP. Orotidine 5'-phosphate <=> UMP + CO2 (R00965, EC 4.1.1.23). Catalysed by uridine monophosphate synthetase: 102627519, 127899180.
3-Aminopropanal => beta-Alanine. 3-Aminopropanal + NAD+ + H2O <=> beta-Alanine + NADH + H+ (R00904, EC 1.2.1.3). Catalysed by aldehyde dehydrogenase (NAD+): 102608060, 102611460, 102613074, 102615535, 102620499, 102624275, 102627492.
8-Amino-7-(carboxyamino)nonanoate => Dethiobiotin. 8-Amino-7-(carboxyamino)nonanoate + ATP <=> Dethiobiotin + ADP + Orthophosphate (R12934, EC 6.3.3.3). Catalysed by bifunctional dethiobiotin synthetase / spermidine---8-amino-7-oxononanoate transaminase: 102624762.
D-Ribose 5-phosphate + D-Glyceraldehyde 3-phosphate + L-Glutamine => Pyridoxal phosphate. D-Ribose 5-phosphate + D-Glyceraldehyde 3-phosphate + L-Glutamine <=> Pyridoxal phosphate + L-Glutamate + 3 H2O + Orthophosphate (R10089, EC 4.3.3.6). Catalysed by pyridoxal 5'-phosphate synthase pdxS subunit: 102608337, 102609687, 102610004, 102623292; pyridoxal 5'-phosphate synthase pdxT subunit: 102608556.
Chorismate => 4-Amino-4-deoxychorismate. Chorismate + L-Glutamine <=> 4-Amino-4-deoxychorismate + L-Glutamate (R01716, EC 2.6.1.85). Catalysed by para-aminobenzoate synthetase: 102628758.
4-Amino-4-deoxychorismate => 4-Aminobenzoate. 4-Amino-4-deoxychorismate <=> 4-Aminobenzoate + Pyruvate (R05553, EC 4.1.3.38). Catalysed by 4-amino-4-deoxychorismate lyase: 102618166, 102619799.
Phylloquinone => Phylloquinol. Phylloquinone + NADH + H+ <=> Phylloquinol + NAD+ (R03816, EC 1.6.5.2). Catalysed by NAD(P)H dehydrogenase (quinone): 102614295, 102615358, 102615554, 102617711, 102619203.
Heme => Heme O. Heme + H2O + trans,trans-Farnesyl diphosphate <=> Heme O + Diphosphate (R07411, EC 2.5.1.141). Catalysed by heme o synthase: 102621507, 127901104.
Heme O => Heme A. Heme O + H2O + 2 Acceptor <=> Heme A + 2 Reduced acceptor (R07412, EC 1.17.99.9). Catalysed by heme a synthase: 102630339.
GTP => 7,8-Dihydroneopterin 3'-triphosphate. GTP + H2O <=> 7,8-Dihydroneopterin 3'-triphosphate + Formate (R00424, EC 3.5.4.16). Catalysed by GTP cyclohydrolase IA: 102624889.
4-Methyl-5-(2-phosphooxyethyl)thiazole + 4-Amino-5-hydroxymethyl-2-methylpyrimidine diphosphate => Thiamin monophosphate. 4-Amino-5-hydroxymethyl-2-methylpyrimidine diphosphate + 4-Methyl-5-(2-phosphooxyethyl)thiazole <=> Diphosphate + Thiamin monophosphate (R03223, EC 2.5.1.3). Catalysed by hydroxymethylpyrimidine kinase / phosphomethylpyrimidine kinase / thiamine-phosphate diphosphorylase: 102610242.
Menaquinone => Menaquinol. Menaquinone + H+ + NADH <=> Menaquinol + NAD+ (R02964, EC 1.6.5.2). Catalysed by NAD(P)H dehydrogenase (quinone): 102614295, 102615358, 102615554, 102617711, 102619203.
NAD+ => NADP+. ATP + NAD+ <=> ADP + NADP+ (R00104, EC 2.7.1.23). Catalysed by NAD+ kinase: 102609627, 102620911, 102622446.
Dihydrofolate <=> Folate. Dihydrofolate + NAD+ <=> Folate + NADH + H+ (R02235, EC 1.5.1.3). Catalysed by dihydrofolate reductase / thymidylate synthase: 102610005.
Folate => Tetrahydrofolate. Tetrahydrofolate + 2 NAD+ <=> Folate + 2 NADH + 2 H+ (R00937, EC 1.5.1.3). Catalysed by dihydrofolate reductase / thymidylate synthase: 102610005.
Tetrahydrofolate <=> THF-L-glutamate. ATP + Tetrahydrofolate + L-Glutamate <=> ADP + Orthophosphate + THF-L-glutamate (R00942, EC 6.3.2.17). Catalysed by folylpolyglutamate synthase: 102609894, 102625690.
Folate => Tetrahydrofolate. Tetrahydrofolate + 2 NADP+ <=> Folate + 2 NADPH + 2 H+ (R00940, EC 1.5.1.3). Catalysed by dihydrofolate reductase / thymidylate synthase: 102610005.
Dihydrofolate <=> Folate. Dihydrofolate + NADP+ <=> Folate + NADPH + H+ (R02236, EC 1.5.1.3). Catalysed by dihydrofolate reductase / thymidylate synthase: 102610005.
UDP-glucuronate <=> UDP-D-galacturonate (R01385, EC 5.1.3.6). Catalysed by UDP-glucuronate 4-epimerase: 102616171, 102618868, 102622732, 102628530, 102630639.
4-Amino-5-hydroxymethyl-2-methylpyrimidine => 4-Amino-2-methyl-5-(phosphooxymethyl)pyrimidine. ATP + 4-Amino-5-hydroxymethyl-2-methylpyrimidine <=> ADP + 4-Amino-2-methyl-5-(phosphooxymethyl)pyrimidine (R03471, EC 2.7.1.49). Catalysed by hydroxymethylpyrimidine kinase / phosphomethylpyrimidine kinase / thiamine-phosphate diphosphorylase: 102610242.
5-(2-Hydroxyethyl)-4-methylthiazole => 4-Methyl-5-(2-phosphooxyethyl)thiazole. ATP + 5-(2-Hydroxyethyl)-4-methylthiazole <=> ADP + 4-Methyl-5-(2-phosphooxyethyl)thiazole (R04448, EC 2.7.1.50). Catalysed by hydroxyethylthiazole kinase: 102618396.
Enzyme N6-(dihydrolipoyl)lysine <=> Enzyme N6-(lipoyl)lysine. Enzyme N6-(dihydrolipoyl)lysine + NAD+ <=> Enzyme N6-(lipoyl)lysine + NADH + H+ (R07618, EC 1.8.1.4). Catalysed by dihydrolipoyl dehydrogenase: 102624649, 102627107.
Pyridoxal <=> Pyridoxal phosphate. Pyridoxal phosphate + H2O <=> Pyridoxal + Orthophosphate (R00173, EC 3.1.3.74). Catalysed by pyridoxal phosphate phosphatase PHOSPHO2: 102616528, 102617018, 102621280.
Pyridoxal <=> Pyridoxal phosphate. ATP + Pyridoxal <=> ADP + Pyridoxal phosphate (R00174, EC 2.7.1.35). Catalysed by pyridoxine kinase: 102609879.
L-Methionine => S-Adenosyl-L-methionine. Orthophosphate + Diphosphate + S-Adenosyl-L-methionine <=> ATP + L-Methionine + H2O (R00177, EC 2.5.1.6). Catalysed by S-adenosylmethionine synthetase: 102607487, 102609114, 102618655, 102622739.
Nicotinamide => Nicotinate. Nicotinamide + H2O <=> Nicotinate + Ammonia (R01268, EC 3.5.1.19). Catalysed by nicotinamidase: 102614194, 102627742; nicotinamidase: 102630364.
Nicotinate => Nicotinate D-ribonucleotide. Nicotinate D-ribonucleotide + Diphosphate + ADP + Orthophosphate <=> Nicotinate + 5-Phospho-alpha-D-ribose 1-diphosphate + ATP + H2O + H+ (R01724, EC 6.3.4.21). Catalysed by nicotinate phosphoribosyltransferase: 102617998.
Pyridoxine <=> Pyridoxine phosphate. ATP + Pyridoxine <=> ADP + Pyridoxine phosphate (R01909, EC 2.7.1.35). Catalysed by pyridoxine kinase: 102609879.
Pyridoxine <=> Pyridoxine phosphate. Pyridoxine + Orthophosphate <=> Pyridoxine phosphate + H2O (R01911, EC 3.1.3.74). Catalysed by pyridoxal phosphate phosphatase PHOSPHO2: 102616528, 102617018, 102621280.
3-(4-Hydroxyphenyl)pyruvate => Homogentisate. 3-(4-Hydroxyphenyl)pyruvate + Oxygen <=> Homogentisate + CO2 (R02521, EC 1.13.11.27). Catalysed by 4-hydroxyphenylpyruvate dioxygenase: 102618830.
L-Cysteine => [Enzyme]-S-sulfanylcysteine. [Enzyme]-cysteine + L-Cysteine <=> [Enzyme]-S-sulfanylcysteine + L-Alanine (R07460, EC 2.8.1.7). Catalysed by cysteine desulfurase: 102611712.
THF-polyglutamate <=> THF-polyglutamate. ATP + THF-polyglutamate(n) + L-Glutamate <=> ADP + Orthophosphate + THF-polyglutamate(n+1) (R04241, EC 6.3.2.17). Catalysed by folylpolyglutamate synthase: 102609894, 102625690.
THF-polyglutamate => Tetrahydrofolate. THF-polyglutamate + (n-1) H2O <=> Tetrahydrofolate + (n-1) L-Glutamate (R04242, EC 3.4.19.9). Catalysed by gamma-glutamyl hydrolase: 102628535, 102629472, 102629856.

Modules complete in this genome
Tocopherol/tocotorienol biosynthesis, homogentisate + phytyl/geranylgeranyl-PP => tocopherol/tocotorienol (M00112)
Riboflavin biosynthesis, plants and bacteria, GTP => riboflavin/FMN/FAD (M00125)
Tetrahydrofolate biosynthesis, GTP => THF (M00126)
Adenine ribonucleotide biosynthesis, IMP => ADP,ATP (M00049)
Pyrimidine ribonucleotide biosynthesis, UMP => UDP/UTP,CDP/CTP (M00052)
C1-unit interconversion, prokaryotes (M00140)
Ascorbate biosynthesis, plants, fructose-6P => ascorbate (M00114)
NAD biosynthesis, aspartate => quinolinate => NAD (M00115)
Glutathione biosynthesis, glutamate => glutathione (M00118)
Coenzyme A biosynthesis, pantothenate => CoA (M00120)
Heme biosynthesis, plants and bacteria, glutamate => heme (M00121)
Biotin biosynthesis, pimeloyl-ACP/CoA => biotin (M00123)
Lipoic acid biosynthesis, plants and bacteria, octanoyl-ACP => dihydrolipoyl-E2/H (M00881)
Lipoic acid biosynthesis, eukaryotes, octanoyl-ACP => dihydrolipoyl-H (M00882)
Molybdenum cofactor biosynthesis, GTP => molybdenum cofactor (M00880)
Phylloquinone biosynthesis, chorismate (+ phytyl-PP) => phylloquinol (M00932)
Plastoquinone biosynthesis, homogentisate + solanesyl-PP => plastoquinol (M00933)
Pyridoxal phosphate biosynthesis, R5P + glyceraldehyde-3P + glutamine => pyridoxal-P (M00916)
